Cardiolipin Biosynthesis CL(14:1(11Z)/14:1(11Z)/16:1(9Z)/24:0) (PW009435)

Organism: Saccharomyces cerevisiae S288C
Source: YMDB

Reactions of these enzymes among the pathway's metabolites:
1. PA(14:1(11Z)/14:1(11Z)) + Hydrogen Ion + Cytidine triphosphate => Pyrophosphate + CDP-DG(14:1(11Z)/14:1(11Z)); enzyme: Phosphatidate cytidylyltransferase (CDS1), Phosphatidate cytidylyltransferase, mitochondrial (TAM41)
2. CDP-DG(14:1(11Z)/14:1(11Z)) + Glycerol 3-phosphate => PGP(16:0/16:0) + Hydrogen Ion + Cytidine monophosphate; enzyme: CDP-diacylglycerol--glycerol-3-phosphate 3-phosphatidyltransferase (PGS1)
3. PGP(16:0/16:0) + water => phosphate + PG(16:0/16:0); enzyme: Phosphatidylglycerophosphatase GEP4, mitochondrial (GEP4)
4. PG(16:0/16:0) + CDP-DG(16:1(9Z)/24:0) => Cytidine monophosphate + Hydrogen Ion + CL(14:1(11Z)/14:1(11Z)/16:1(9Z)/24:0); enzyme: Cardiolipin synthase (CRD1)
5. CL(14:1(11Z)/14:1(11Z)/16:1(9Z)/24:0) => 1-MLCL(0:0/16:0/16:0/16:0); enzyme: Cld1p (N1P9W4)
6. 2-MLCL(16:0/16:0/16:0/0:0) => CL(14:1(11Z)/14:1(11Z)/16:1(9Z)/24:0); enzyme: Taz1p (N1NWI7)

Proteins:
Probable 1-acyl-sn-glycerol-3-phosphate acyltransferase (SLC1, YDL052C, P33333); Glycerol-3-phosphate O-acyltransferase 1 (GPT1, YBL011W, P32784); Glycerol-3-phosphate O-acyltransferase 2 (GPT2, YKR067W, P36148); Lysophospholipid acyltransferase (ALE1, YOR175C, Q08548); CDP-diacylglycerol--glycerol-3-phosphate 3-phosphatidyltransferase (PGS1, YCL004W, P25578); Phosphatidate cytidylyltransferase (CDS1, YBR029C, P38221); Cardiolipin synthase (CRD1, YDL142C, Q07560); Lipase 5 (TGL5, YOR081C, Q12043); Lipase 4 (TGL4, YKR089C, P36165); Phosphatidylglycerophosphatase GEP4, mitochondrial (GEP4, YHR100C, P38812); Taz1p (N1NWI7); Cld1p (N1P9W4); Mitochondrial distribution and morphology protein 35 (MDM35, YKL053C-A, O60200); Mitochondrial distribution and morphology protein 10 (MDM10, YAL010C, P18409); Maintenance of mitochondrial morphology protein 1 (MMM1, YLL006W, P41800); Mitochondrial distribution and morphology protein 34 (MDM34, YGL219C, P53083); Phosphatidate cytidylyltransferase, mitochondrial (TAM41, YGR046W, P53230); Protein UPS1, mitochondrial (UPS1, YLR193C, Q05776); Lysophosphatidic acid:oleoyl-CoA acyltransferase 1 (LOA1, YPR139C, Q06508); Mitochondrial distribution and morphology protein 12 (MDM12, YOL009C, Q92328)

Metabolites:
Coenzyme A; Glycerol 3-phosphate; Pyrophosphate; LPA(16:0/0:0); Cytidine triphosphate; Palmityl-CoA; Dihydroxyacetone phosphate; Cytidine monophosphate; NADPH; NADP; hexadec-2-enoyl-CoA; palmitoyl-CoA; hydron; water; phosphate; PA(16:0/16:1(9Z)); CL(14:1(11Z)/14:1(11Z)/16:1(9Z)/24:0); 1-MLCL(0:0/16:0/16:0/16:0); 2-MLCL(16:0/16:0/16:0/0:0); CDP-DG(14:1(11Z)/14:1(11Z)); CDP-DG(16:1(9Z)/24:0); PA(14:1(11Z)/14:1(11Z)); PGP(16:0/16:0); PG(16:0/16:0); Glycerone phosphate